# Glycine, serine and threonine metabolism - Escherichia coli K-12 C3026
KEGG pathway ecoc00260
Organism: Escherichia coli K-12 C3026 (Prokaryotes > Bacteria > Enterobacteria > Escherichia)
Genes are placed on KEGG's reference pathway by orthology. The organism may not use every step.
Class: Metabolism > Amino acid metabolism

Threonine biosynthesis, aspartate => homoserine => threonine (module M00018, complete in this genome):
1. L-Aspartate => 4-Phospho-L-aspartate. ATP + L-Aspartate <=> ADP + 4-Phospho-L-aspartate (R00480, EC 2.7.2.4). Catalysed by aspartate kinase: C3026_21735; bifunctional aspartokinase / homoserine dehydrogenase 1: thrA (C3026_00010); bifunctional aspartokinase / homoserine dehydrogenase 2: metL (C3026_21290).
2. 4-Phospho-L-aspartate => L-Aspartate 4-semialdehyde. L-Aspartate 4-semialdehyde + Orthophosphate + NADP+ <=> 4-Phospho-L-aspartate + NADPH + H+ (R02291, EC 1.2.1.11). Catalysed by aspartate-semialdehyde dehydrogenase: C3026_18610.
3. L-Aspartate 4-semialdehyde <=> L-Homoserine. L-Homoserine + NAD+ <=> L-Aspartate 4-semialdehyde + NADH + H+ (R01773, EC 1.1.1.3). Catalysed by bifunctional aspartokinase / homoserine dehydrogenase 1: thrA; bifunctional aspartokinase / homoserine dehydrogenase 2: metL. Alternatively: L-Homoserine + NADP+ <=> L-Aspartate 4-semialdehyde + NADPH + H+ (R01775, EC 1.1.1.3). Catalysed by bifunctional aspartokinase / homoserine dehydrogenase 1: thrA; bifunctional aspartokinase / homoserine dehydrogenase 2: metL.
4. L-Homoserine => O-Phospho-L-homoserine. ATP + L-Homoserine <=> ADP + O-Phospho-L-homoserine (R01771, EC 2.7.1.39). Catalysed by homoserine kinase: C3026_00015.
5. O-Phospho-L-homoserine => L-Threonine. O-Phospho-L-homoserine + H2O <=> L-Threonine + Orthophosphate (R01466, EC 4.2.3.1). Catalysed by threonine synthase: C3026_00020.

Serine biosynthesis, glycerate-3P => serine (module M00020, complete in this genome):
1. 3-Phospho-D-glycerate <=> 3-Phosphonooxypyruvate. 3-Phospho-D-glycerate + NAD+ <=> 3-Phosphonooxypyruvate + NADH + H+ (R01513, EC 1.1.1.95). Catalysed by D-3-phosphoglycerate dehydrogenase / 2-oxoglutarate reductase: C3026_15965.
2. 3-Phosphonooxypyruvate <=> O-Phospho-L-serine. O-Phospho-L-serine + 2-Oxoglutarate <=> 3-Phosphonooxypyruvate + L-Glutamate (R04173, EC 2.6.1.52). Catalysed by phosphoserine aminotransferase: C3026_05595.
3. O-Phospho-L-serine => L-Serine. O-Phospho-L-serine + H2O <=> L-Serine + Orthophosphate (R00582, EC 3.1.3.3). Catalysed by phosphoserine phosphatase: serB (C3026_23710).

Betaine biosynthesis, choline => betaine (module M00555, complete in this genome):
1. Choline => Betaine aldehyde. Choline + Acceptor <=> Betaine aldehyde + Reduced acceptor (R01025, EC 1.1.99.1). Catalysed by choline dehydrogenase: C3026_01520, C3026_24695.
2. Betaine aldehyde => Betaine. Betaine aldehyde + NAD+ + H2O <=> Betaine + NADH + 2 H+ (R02565, EC 1.2.1.8). Catalysed by betaine-aldehyde dehydrogenase: C3026_01525, C3026_24700. Alternatively: Betaine aldehyde + NADP+ + H2O <=> Betaine + NADPH + 2 H+ (R02566, EC 1.2.1.8). Catalysed by betaine-aldehyde dehydrogenase: C3026_01525, C3026_24700.

Glycine cleavage system (module M00621, complete in this genome):
1. Glycine + Lipoylprotein <=> [Protein]-S8-aminomethyldihydrolipoyllysine + CO2 (R03425, EC 1.4.4.2). Catalysed by glycine cleavage system P protein (glycine dehydrogenase): C3026_15915.
2. [Protein]-S8-aminomethyldihydrolipoyllysine + Tetrahydrofolate <=> Dihydrolipoylprotein + 5,10-Methylenetetrahydrofolate + Ammonia (R04125, EC 2.1.2.10). Catalysed by glycine cleavage system T protein (aminomethyltransferase): gcvT (C3026_15925).
3. Dihydrolipoylprotein => Lipoylprotein. Dihydrolipoylprotein + NAD+ <=> Lipoylprotein + NADH + H+ (R03815, EC 1.8.1.4). Catalysed by dihydrolipoyl dehydrogenase: C3026_00485.
4. From the substrate of step 2: Glycine + Tetrahydrofolate => Ammonia + 5,10-Methylenetetrahydrofolate. Glycine + Tetrahydrofolate + NAD+ <=> 5,10-Methylenetetrahydrofolate + Ammonia + CO2 + NADH + H+ (R01221, EC 1.4.1.27). Catalysed by glycine cleavage system P protein (glycine dehydrogenase): C3026_15915; dihydrolipoyl dehydrogenase: C3026_00485; glycine cleavage system T protein (aminomethyltransferase): gcvT.

Further reactions:
- Glycine <=> L-Serine. 5,10-Methylenetetrahydrofolate + Glycine + H2O <=> Tetrahydrofolate + L-Serine (R00945, EC 2.1.2.1). Catalysed by glycine hydroxymethyltransferase: C3026_14125.
- L-Serine => Pyruvate. L-Serine <=> Pyruvate + Ammonia (R00220, EC 4.3.1.17, 4.3.1.19). Catalysed by L-serine dehydratase: C3026_10330, C3026_15380, C3026_16975; threonine dehydratase: C3026_17000, C3026_20430.
- L-Threonine <=> Glycine. L-Threonine <=> Glycine + Acetaldehyde (R00751, EC 4.1.2.48). Catalysed by threonine aldolase: C3026_05410.
- Glycine <=> L-2-Amino-3-oxobutanoic acid. Acetyl-CoA + Glycine <=> CoA + L-2-Amino-3-oxobutanoic acid (R00371, EC 2.3.1.29). Catalysed by glycine C-acetyltransferase: C3026_19610.
- Aminoacetone => Methylglyoxal. Aminoacetone + H2O + Oxygen <=> Methylglyoxal + Ammonia + Hydrogen peroxide (R02529, EC 1.4.3.21). Catalysed by primary-amine oxidase: tynA (C3026_08095).
- Glycine <=> L-Allothreonine. L-Allothreonine <=> Glycine + Acetaldehyde (R06171, EC 4.1.2.48). Catalysed by threonine aldolase: C3026_05410.
- L-Allothreonine => L-2-Amino-3-oxobutanoic acid. L-Allothreonine + NADP+ <=> L-2-Amino-3-oxobutanoic acid + NADPH + H+ (R10851, EC 1.1.1.381). Catalysed by 3-hydroxy acid dehydrogenase / malonic semialdehyde reductase: C3026_08890.
- L-Threonine => 2-Oxobutanoate. L-Threonine <=> 2-Oxobutanoate + Ammonia (R00996, EC 4.3.1.19). Catalysed by threonine dehydratase: C3026_17000, C3026_20430.
- L-Threonine => L-2-Amino-3-oxobutanoic acid. L-Threonine + NAD+ <=> L-2-Amino-3-oxobutanoic acid + NADH + H+ (R01465, EC 1.1.1.103). Catalysed by threonine 3-dehydrogenase: tdh (C3026_19605).
- L-Serine <=> D-Serine (R00589, EC 5.1.1.10). Catalysed by amino-acid racemase: C3026_15595.
- D-Serine <=> Pyruvate. D-Serine <=> Pyruvate + Ammonia (R00221, EC 4.3.1.18). Catalysed by D-serine dehydratase: C3026_13160.
- L-Serine => Phosphatidylserine. CDP-diacylglycerol + L-Serine <=> CMP + Phosphatidylserine (R01800, EC 2.7.8.8). Catalysed by CDP-diacylglycerol---serine O-phosphatidyltransferase: pssA (C3026_14325).
- L-Serine => L-Tryptophan. L-Serine + Indoleglycerol phosphate <=> L-Tryptophan + D-Glyceraldehyde 3-phosphate + H2O (R02722, EC 4.2.1.20). Catalysed by tryptophan synthase alpha chain: C3026_07395; tryptophan synthase beta chain: C3026_07400.
- D-Glycerate <=> Hydroxypyruvate. D-Glycerate + NAD+ <=> Hydroxypyruvate + NADH + H+ (R01388, EC 1.1.1.81). Catalysed by glyoxylate/hydroxypyruvate/2-ketogluconate reductase: C3026_19260; glyoxylate/hydroxypyruvate reductase: ghrA (C3026_06295).
- D-Glycerate <=> Hydroxypyruvate. D-Glycerate + NADP+ <=> Hydroxypyruvate + NADPH + H+ (R01392, EC 1.1.1.79, 1.1.1.81). Catalysed by glyoxylate/hydroxypyruvate/2-ketogluconate reductase: C3026_19260; glyoxylate/hydroxypyruvate reductase: ghrA.
- D-Glycerate => 2-Phospho-D-glycerate. D-Glycerate + ATP <=> 2-Phospho-D-glycerate + ADP (R08572, EC 2.7.1.165). Catalysed by glycerate 2-kinase: C3026_02520, C3026_17030.
- 2-Phospho-D-glycerate <=> 3-Phospho-D-glycerate (R01518, EC 5.4.2.11, 5.4.2.12). Catalysed by 2,3-bisphosphoglycerate-dependent phosphoglycerate mutase: gpmA (C3026_03820); 2,3-bisphosphoglycerate-independent phosphoglycerate mutase: C3026_19585; 2,3-bisphosphoglycerate-dependent phosphoglycerate mutase: C3026_23750.

Modules complete in this genome:
- Serine biosynthesis, glycerate-3P => serine (M00020)
- Threonine biosynthesis, aspartate => homoserine => threonine (M00018)
- Betaine biosynthesis, choline => betaine (M00555)
- Glycine cleavage system (M00621)
